One subsystem of Path2Models BMID000000142299, a genome-scale metabolic model of Butyrivibrio fibrisolvens 16/4: 17 reactions and 14 genes.
The model assigns no subsystems; reactions are grouped by the KEGG pathway of their KEGG reaction, so a group may be only a fragment of its pathway. Arrows are two-way because the pipeline did not curate directions.

- H(+) + 2 pyruvate <=> CO(2) + 2-acetyllactate in the intracellular. pyruvate:pyruvate acetaldehydetransferase (decarboxylating) (EC 2.2.1.6, 4.1.3.18), encoded by CIY_01270 or CIY_16990 or CIY_33240.
- H(+) + 2-acetyllactate + NADPH <=> NADP(+) + 2,3-dihydroxy-3-methylbutanoate in the intracellular. 2,3-Dihydroxy-3-methylbutanoate:NADP+ oxidoreductase (isomerizing) (EC 1.1.1.86), encoded by CIY_17000.
- 2,3-dihydroxy-3-methylbutanoate <=> H2O + 3-methyl-2-oxobutanoate in the intracellular. 2,3-Dihydroxy-3-methylbutanoate hydro-lyase (EC 4.2.1.9), encoded by CIY_33250.
- 3-methyl-2-oxobutanoate + L-glutamate <=> L-valine zwitterion + 2-oxoglutarate in the intracellular. L-Valine:2-oxoglutarate aminotransferase (EC 2.6.1.42, 2.6.1.6), encoded by CIY_09380.
- (6R)-5,10-methylenetetrahydrofolate + H2O + 3-methyl-2-oxobutanoate <=> (6S)-5,6,7,8-tetrahydrofolate + 2-dehydropantoate in the intracellular. 5,10-Methylenetetrahydrofolate:3-methyl-2-oxobutanoate hydroxymethyltransferase (EC 2.1.2.11), encoded by CIY_23700.
- H(+) + NADPH + 2-dehydropantoate <=> NADP(+) + (R)-pantoate in the intracellular. (R)-Pantoate:NADP+ 2-oxidoreductase (EC 1.1.1.169), encoded by CIY_32280.
- H(+) + diphosphate(3-) + AMP + (R)-pantothenate <=> beta-alanine zwitterion + ATP + (R)-pantoate in the intracellular. (R)-Pantoate:beta-alanine ligase (AMP-forming) (EC 6.3.2.1), encoded by CIY_23690.
- H(+) + L-aspartate(1-) <=> CO(2) + beta-alanine zwitterion in the intracellular. L-aspartate 1-carboxy-lyase (beta-alanine-forming) (EC 4.1.1.11, 4.1.1.15), encoded by CIY_23680.
- H2O + (R)-pantothenate <=> beta-alanine zwitterion + (R)-pantoate in the intracellular. Pantothenate amidohydrolase (EC 3.5.1.22), encoded by CIY_23690.
- H(+) + N-[(R)-4-phosphonatopantothenoyl]-L-cysteinate <=> CO(2) + D-pantetheine 4'-phosphate in the intracellular. N-[(R)-4'-Phosphopantothenoyl]-L-cysteine carboxy-lyase (EC 4.1.1.36), encoded by CIY_06350.
- H(+) + D-pantetheine 4'-phosphate + ADP <=> pantetheine + ATP in the intracellular. ATP:pantothenate 4'-phosphotransferase (EC 2.7.1.33, 2.7.1.34), encoded by CIY_28770.
- H(+) + CoA + ADP <=> ATP + 3'-dephospho-CoA(2-) in the intracellular. ATP:dephospho-CoA 3'-phosphotransferase (EC 2.7.1.24), encoded by CIY_33500.
- CoA + apo-[acyl-carrier protein] <=> adenosine 3',5'-bisphosphate + holo-[acyl-carrier protein] in the intracellular. CoA:apo-[acyl-carrier-protein] pantetheinephosphotransferase (EC 2.7.8.-, 2.7.8.7), encoded by CIY_16980.
- H(+) + N-[(R)-4-phosphonatopantothenoyl]-L-cysteinate + ADP <=> ATP + N-[(R)-pantothenoyl]-L-cysteinate in the intracellular. ATP:pantothenate 4'-phosphotransferase (EC 2.7.1.33), encoded by CIY_28770.
- H(+) + diphosphate(3-) + AMP + N-[(R)-4-phosphonatopantothenoyl]-L-cysteinate <=> ATP + (R)-4'-phosphopantothenate + L-cysteine zwitterion in the intracellular. (R)-4'-Phosphopantothenate:L-cysteine ligase (EC 6.3.2.5), encoded by CIY_06350.
- (R)-4'-phosphopantothenate + L-cysteine zwitterion + CTP(3-) <=> H(+) + diphosphate(3-) + CMP + N-[(R)-4-phosphonatopantothenoyl]-L-cysteinate in the intracellular. (R)-4'-Phosphopantothenate:L-cysteine ligase (EC 6.3.2.5), encoded by CIY_06350.
- H(+) + (R)-4'-phosphopantothenate + ADP <=> ATP + (R)-pantothenate in the intracellular. ATP:pantothenate 4'-phosphotransferase (EC 2.7.1.33), encoded by CIY_28770.

Genes: CIY_09380, CIY_33250, CIY_01270, CIY_16990, CIY_33240, CIY_23690, CIY_23680, CIY_33500, CIY_28770, CIY_06350, CIY_32280, CIY_23700, CIY_17000, CIY_16980

Subsystem: Pantothenate and CoA biosynthesis